One subsystem of L_lactis_3A (DriesClose/Validation-PaRMMoSaHN), a genome-scale metabolic model of an organism or community that the file does not name: 27 reactions and 3 genes.

1. Adenosine 5'-monophosphate phosphohydrolase, EC 3.1.3.5
   H2O + AMP → Phosphate + Adenosine  (cytosol)
   Genes: EABAIN_06090 or EABAIN_07830

2. Adenosine ribohydrolase, EC 3.2.2.1
   H2O + Adenosine → Adenine + D-Ribose  (cytosol)
   Genes: EABAIN_06730

3. Xanthosine ribohydrolase, EC 3.2.2.1
   H2O + Xanthosine ⇌ D-Ribose + XAN  (cytosol)
   Genes: EABAIN_06730

4. N-D-ribosylpurine ribohydrolase, EC 3.2.2.1
   H2O + Nebularine ⇌ D-Ribose + Purine  (cytosol)
   Genes: EABAIN_06730

5. N-D-ribosylpurine ribohydrolase, EC 3.2.2.1
   H2O + Nebularine ⇌ Purine + beta-D-Ribofuranose  (cytosol)
   Genes: EABAIN_06730

6. Adenosine ribohydrolase, EC 3.2.2.1
   H2O + Adenosine ⇌ Adenine + beta-D-Ribofuranose  (cytosol)
   Genes: EABAIN_06730

7. Guanosine ribohydrolase, EC 3.2.2.1
   H2O + Guanosine ⇌ Guanine + beta-D-Ribofuranose  (cytosol)
   Genes: EABAIN_06730

8. Inosine ribohydrolase, EC 3.2.2.1
   H2O + Inosine ⇌ HYXN + beta-D-Ribofuranose  (cytosol)
   Genes: EABAIN_06730

9. Xanthosine ribohydrolase, EC 3.2.2.1
   H2O + Xanthosine ⇌ XAN + beta-D-Ribofuranose  (cytosol)
   Genes: EABAIN_06730

10. Cytidine-5'-monophosphate phosphohydrolase, EC 3.1.3.5
   H2O + CMP → Phosphate + Cytidine  (cytosol)
   Genes: EABAIN_06090 or EABAIN_07830

11. Uridine 5'-monophosphate phosphohydrolase, EC 3.1.3.5
   H2O + UMP → Phosphate + Uridine  (cytosol)
   Genes: EABAIN_06090 or EABAIN_07830

12. Inosine 5'-monophosphate phosphohydrolase, EC 3.1.3.5
   H2O + IMP → Phosphate + Inosine  (cytosol)
   Genes: EABAIN_06090 or EABAIN_07830

13. Inosine ribohydrolase, EC 3.2.2.1
   H2O + Inosine → D-Ribose + HYXN  (cytosol)
   Genes: EABAIN_06730

14. Guanosine 5'-monophosphate phosphohydrolase, EC 3.1.3.5
   H2O + GMP → Phosphate + Guanosine  (cytosol)
   Genes: EABAIN_06090 or EABAIN_07830

15. Guanosine ribohydrolase, EC 3.2.2.1
   H2O + Guanosine → D-Ribose + Guanine  (cytosol)
   Genes: EABAIN_06730

16. Thymidylate 5'-phosphohydrolase, EC 3.1.3.5
   H2O + dTMP → Phosphate + Thymidine  (cytosol)
   Genes: EABAIN_06090 or EABAIN_07830

17. 2'-Deoxycytidine 5'-monophosphate phosphohydrolase, EC 3.1.3.5
   H2O + dCMP → Phosphate + Deoxycytidine  (cytosol)
   Genes: EABAIN_06090 or EABAIN_07830

18. 2'-Deoxyguanosine 5'-monophosphate phosphohydrolase, EC 3.1.3.5
   H2O + dGMP → Phosphate + Deoxyguanosine  (cytosol)
   Genes: EABAIN_06090 or EABAIN_07830

19. 2'-Deoxyadenosine 5'-monophosphate phosphohydrolase, EC 3.1.3.5
   H2O + dAMP → Phosphate + Deoxyadenosine  (cytosol)
   Genes: EABAIN_06090 or EABAIN_07830

20. 2'-Deoxyuridine 5'-monophosphate phosphohydrolase, EC 3.1.3.5
   H2O + dUMP → Phosphate + Deoxyuridine  (cytosol)
   Genes: EABAIN_06090 or EABAIN_07830

21. Nicotinamide ribonucleotide phosphohydrolase, EC 3.1.3.5
   H2O + Nicotinamide ribonucleotide → Phosphate + N-Ribosylnicotinamide  (cytosol)
   Genes: EABAIN_06090 or EABAIN_07830

22. N-Ribosylnicotinamide ribohydrolase, EC 3.2.2.1
   H2O + N-Ribosylnicotinamide → H+ + D-Ribose + Nicotinamide  (cytosol)
   Genes: EABAIN_06730

23. N-ribosylnicotinamide ribohydrolase, EC 3.2.2.1
   H2O + N-Ribosylnicotinamide → H+ + Nicotinamide + beta-D-Ribofuranose  (cytosol)
   Genes: EABAIN_06730

24. Xanthosine 5'-phosphate phosphohydrolase, EC 3.1.3.5
   H2O + XMP → Phosphate + Xanthosine  (cytosol)
   Genes: EABAIN_06090 or EABAIN_07830

25. Nicotinate D-ribonucleotide phosphohydrolase, EC 3.1.3.5
   H2O + Nicotinate ribonucleotide → Phosphate + Nicotinate D-ribonucleoside  (cytosol)
   Genes: EABAIN_06090 or EABAIN_07830

26. 5'-ribonucleotide phosphohydrolase, EC 3.1.3.5
   H2O + 5'-Ribonucleotide → Phosphate + H+ + Ribonucleoside  (cytosol)
   Genes: EABAIN_06090 or EABAIN_07830

27. 5'-nucleotidase (dIMP), EC 3.1.3.5
   H2O + dIMP → Phosphate + Deoxyinosine  (cytosol)
   Genes: EABAIN_06090 or EABAIN_07830

Genes: EABAIN_06090, EABAIN_07830, EABAIN_06730

Subsystem: guanosine nucleotides degradation II